One subsystem of Clostridium_sp_M62 (aitorres2/Analysis-of-Metabolic-Interactions-in-a-Synthetic-Consortium-Including-Butyrogenic-Gut-Microbes), a genome-scale metabolic model of an organism or community that the file does not name: 14 reactions and 3 genes.

reaction | equation | compartment | EC | gene rule | PMID
ATP:2'-deoxy-5-hydroxymethylcytidine-5'-diphosphate phosphotransferase | ATP + 2'-Deoxy-5-hydroxymethylcytidine-5'-diphosphate <=> ADP + 2'-Deoxy-5-hydroxymethylcytidine-5'-triphosphate | cytosol | 2.7.4.6 | contig_24_53287_52649 | -
ATP:UDP phosphotransferase | ATP + UDP <=> ADP + UTP | cytosol | 2.7.4.6 | contig_24_53287_52649 | -
ATP:GDP phosphotransferase | ATP + GDP <=> ADP + GTP | cytosol | 2.7.4.6 | contig_24_53287_52649 | -
ATP:nucleoside-diphosphate phosphotransferase | ATP + NDP <=> ADP + NTP | cytosol | 2.7.4.6 | contig_24_53287_52649 | -
ATP:CMP phosphotransferase | H+ + ATP + CMP => ADP + CDP | cytosol | 2.7.4.14, 2.7.4.25 | contig_21_100764_100072 or contig_4_9072_8473 | -
ATP:CDP phosphotransferase | ATP + CDP <=> ADP + CTP | cytosol | 2.7.4.6 | contig_24_53287_52649 | -
ATP:IDP phosphotransferase | ATP + IDP <=> ADP + ITP | cytosol | 2.7.4.6 | contig_24_53287_52649 | -
ATP:dADP phosphotransferase | ATP + dADP <=> ADP + dATP | cytosol | 2.7.4.6 | contig_24_53287_52649 | -
ATP:dCMP phosphotransferase | H+ + ATP + dCMP <=> ADP + dCDP | cytosol | 2.7.4.14, 2.7.4.25 | contig_21_100764_100072 or contig_4_9072_8473 | -
ATP:dCDP phosphotransferase | ATP + dCDP <=> ADP + dCTP | cytosol | 2.7.4.6 | contig_24_53287_52649 | -
ATP:dGDP phosphotransferase | ATP + dGDP <=> ADP + dGTP | cytosol | 2.7.4.6 | contig_24_53287_52649 | -
ATP:dTDP phosphotransferase | ATP + dTDP <=> ADP + TTP | cytosol | 2.7.4.6 | contig_24_53287_52649 | -
ATP:dUDP phosphotransferase | ATP + dUDP <=> ADP + dUTP | cytosol | 2.7.4.6 | contig_24_53287_52649 | -
ATP:dIDP phosphotransferase | ATP + dIDP <=> ADP + dITP | cytosol | 2.7.4.6 | contig_24_53287_52649 | -

Subsystem: CMP phosphorylation